Peptide metabolism in an organism or community that the file does not name
Subsystem of universal_model (complicatedZ/CGP), a genome-scale metabolic model of an organism or community that the file does not name. It holds 20 reactions and 6 genes.

reaction | equation | compartment | EC | gene rule | PMID
ALAASP1c: Hydrolysis of L-alanyl-L-aspartate | L-alanyl-L-aspartate + H2O <-> L-alanine + L-aspartate | cytosol | 3.4.11.23 | g.2555.peg.453 or g.2555.peg.2030 or (g.2555.peg.120 or g.2555.peg.1057) | -
ALAGLN1c: Hydrolysis of L-alanyl-L-glutamine | L-alanyl-L-glutamine + H2O <-> L-alanine + L-glutamine | cytosol | 3.4.11.23 | g.2555.peg.453 or g.2555.peg.2030 or (g.2555.peg.120 or g.2555.peg.1057) | -
ALAGLU1c: Hydrolysis of L-alanyl-L-glutamate | L-alanyl-L-glutamate + H2O <-> L-alanine + L-glutamate | cytosol | 3.4.11.23 | g.2555.peg.453 or g.2555.peg.2030 or (g.2555.peg.120 or g.2555.peg.1057) | -
ALAGLY1c: Hydrolysis of L-alanylglycine | L-alanylglycine + H2O <-> L-alanine + Glycine | cytosol | 3.4.11.23 | g.2555.peg.453 or g.2555.peg.2030 or (g.2555.peg.1057 or g.2555.peg.120) | -
ALAHIS1c: Hydrolysis of L-alanyl-L-histidine | L-alanyl-L-histidine + H2O <-> L-alanine + L-histidine | cytosol | 3.4.11.23 | g.2555.peg.453 or g.2555.peg.2030 or (g.2555.peg.120 or g.2555.peg.1057) | -
ALALEU1c: Hydrolysis of L-alanyl-L-leucine | L-alanyl-L-leucine + H2O <-> L-alanine + L-leucine | cytosol | 3.4.11.23 | g.2555.peg.453 or g.2555.peg.2030 or (g.2555.peg.1057 or g.2555.peg.120) | -
ALATHR1c: Hydrolysis of L-alanyl-L-threonine | L-alanyl-L-threonine + H2O <-> L-alanine + L-threonine | cytosol | 3.4.11.23 | g.2555.peg.453 or g.2555.peg.2030 or (g.2555.peg.120 or g.2555.peg.1057) | -
METALA1c: Hydrolysis of L-methionyl-L-alanine | H2O + L-methionyl-L-alanine <-> L-alanine + L-methionine | cytosol | 3.4.11.23 | g.2555.peg.453 or g.2555.peg.2030 or (g.2555.peg.120 or g.2555.peg.1057) | -
GLYMET1c: Hydrolysis of Glycyl-L-methionine | Glycyl-L-methionine + H2O <-> Glycine + L-methionine | cytosol | 3.4.11.23 | g.2555.peg.453 or g.2555.peg.2030 or (g.2555.peg.1057 or g.2555.peg.120) | -
GLYASN1c: Hydrolysis of Glycyl-L-asparagine | Glycyl-L-asparagine + H2O <-> L-asparagine + Glycine | cytosol | 3.4.11.23 | g.2555.peg.453 or g.2555.peg.2030 or (g.2555.peg.1057 or g.2555.peg.120) | -
GLYASP1c: Hydrolysis of Glycyl-L-aspartate | Glycyl-L-aspartate + H2O <-> L-aspartate + Glycine | cytosol | 3.4.11.23 | g.2555.peg.453 or g.2555.peg.2030 or (g.2555.peg.120 or g.2555.peg.1057) | -
GLYGLN1c: Hydrolysis of Glycyl-L-glutamine | Glycyl-L-glutamine + H2O <-> L-glutamine + Glycine | cytosol | 3.4.11.23 | g.2555.peg.453 or g.2555.peg.2030 or (g.2555.peg.120 or g.2555.peg.1057) | -
GLYGLU1c: Hydrolysis of Glycyl-L-glutamate | Glycyl-L-glutamate + H2O <-> L-glutamate + Glycine | cytosol | 3.4.11.23 | g.2555.peg.453 or g.2555.peg.2030 or (g.2555.peg.1057 or g.2555.peg.120) | -
GLYLEUHYDROc: Hydrolysis of Glycylleucine | Glycylleucine + H2O <-> Glycine + L-leucine | cytosol | 3.4.11.2 | g.2555.peg.453 or g.2555.peg.2030 or (g.2555.peg.120 or g.2555.peg.1057) | -
GLYPHEHYc: Hydrolysis of Glycylphenylalanine | Glycylphenylalanine + H2O <-> Glycine + L-phenylalanine | cytosol | 3.4.11.2 | g.2555.peg.453 or g.2555.peg.2030 or (g.2555.peg.1057 or g.2555.peg.120) | -
GLYPROPRO1c: Hydrolysis of Prolylglycine | Glycylproline + H2O <-> Glycine + L-proline | cytosol | 3.4.13.18 | g.2555.peg.453 or g.2555.peg.2030 or (g.2555.peg.1057 or g.2555.peg.120) | -
GLYTYR1c: Hydrolysis of Glycyl-L-tyrosine | Glycyl-L-tyrosine + H2O <-> Glycine + L-tyrosine | cytosol | 3.4.11.23 | g.2555.peg.453 or g.2555.peg.2030 or (g.2555.peg.1057 or g.2555.peg.120) | -
AMPTASEGC: Gly-Cys aminopeptidase | Gly-Cys + H2O -> L-cysteine + Glycine | cytosol | - | g.2555.peg.453 or g.2555.peg.2030 or (g.2555.peg.1057 or g.2555.peg.120) | -
AAEAAH: alpha-Amino-acid-ester aminoacylhydrolase | H2O + alpha-Amino acid ester <-> H+ + alcohol + alpha-Amino acid | cytosol | - | WP_000290626.1 | -
AAAOR: alpha-amino acid:NAD+ oxidoreductase (deaminating) | H2O + NAD+ + alpha-Amino acid <-> NADH + Ammonium + 2-Oxocarboxylate | cytosol | - | WP_016175513.1 | -